Lactobacillus sp. FMNP02 (Tjmoutinho/Lactobacillus): Chloroalkane and chloroalkene degradation
Organism: Lactobacillus sp. FMNP02
3 reactions and 2 genes.
The model file names no subsystems; reactions are grouped by the subsystem or pathway that their identifiers have in BiGG, VMH, KEGG or MetaCyc, so a group may be only a fragment of its pathway.

reaction | equation | compartment | EC | gene rule | PMID
rxn14054_c: trans-3-Chloro-2-propene-1-ol:NAD+ oxidoreductase | NAD + trans-3-Chloro-2-propene-1-ol ⇌ NADH + H+ + 3-Chloroallyl aldehyde | cytosol | 1.1.1.1 | 1590063_._3_._peg_._1619 | -
rxn14089_c: cis-3-Chloro-2-propene-1-ol:NAD+ oxidoreductase | NAD + cis-3-Chloro-2-propene-1-ol ⇌ NADH + H+ + cis-3-Chloroallyl aldehyde | cytosol | 1.1.1.1 | 1590063_._3_._peg_._1619 | -
rxn00428_c: dichloromethane chloride-lyase (adding H2O; chloride-hydrolysing; formaldehyde-forming) | H2O + Dichloromethane ⇌ Formaldehyde + 2 H+ + 2 Cl- | cytosol | 4.5.1.3 | 1590063_._3_._peg_._93 | -

Genes: 1590063_._3_._peg_._1619, 1590063_._3_._peg_._93